EaedisUSNM41457 (maureencarey/paradigm): Fatty acid elongation
Organism: an organism or community that the file does not name
6 reactions and 1 gene.
The model file names no subsystems; reactions are grouped by the subsystem or pathway that their identifiers have in BiGG, VMH, KEGG or MetaCyc, so a group may be only a fragment of its pathway.

- Acetyl-CoA + 9 H+ + 3 Malonyl CoA C24H33N7O19P3S + 6 NADPH → 3 CO2 + 3 CoA + 3 H2O + 6 NADP+ + Octanoyl-CoA (n-C8:0CoA) in the cytoplasm. Fatty acyl CoA synthase  n C80CoA   lumped reaction (EC 2.3.1.86), encoded by EDEG_01262-t26_1-p1. MetaNetX MNXR99415.
- 3 H+ + Malonyl CoA C24H33N7O19P3S + 2 NADPH + Octanoyl-CoA (n-C8:0CoA) → CO2 + CoA + Decanoyl-CoA (n-C10:0CoA) + H2O + 2 NADP+ in the cytoplasm. Fatty acyl CoA synthase  n C100CoA (EC 2.3.1.86), encoded by EDEG_01262-t26_1-p1. MetaNetX MNXR99385.
- Decanoyl-CoA (n-C10:0CoA) + 3 H+ + Malonyl CoA C24H33N7O19P3S + 2 NADPH → CO2 + CoA + Dodecanoyl-CoA (n-C12:0CoA) + H2O + 2 NADP+ in the cytoplasm. Fatty acyl CoA synthase  n C120CoA (EC 2.3.1.86), encoded by EDEG_01262-t26_1-p1. MetaNetX MNXR99389.
- Dodecanoyl-CoA (n-C12:0CoA) + 3 H+ + Malonyl CoA C24H33N7O19P3S + 2 NADPH → CO2 + CoA + H2O + 2 NADP+ + Tetradecanoyl-CoA (n-C14:0CoA) in the cytoplasm. Fatty acyl CoA synthase  n C140CoA (EC 2.3.1.86), encoded by EDEG_01262-t26_1-p1. MetaNetX MNXR99393.
- 3 H+ + Malonyl CoA C24H33N7O19P3S + 2 NADPH + Tetradecanoyl-CoA (n-C14:0CoA) → CO2 + CoA + H2O + 2 NADP+ + Palmitoyl-CoA (n-C16:0CoA) in the cytoplasm. Fatty acyl CoA synthase  n C160CoA (EC 2.3.1.86), encoded by EDEG_01262-t26_1-p1. MetaNetX MNXR99399.
- 3 H+ + Malonyl CoA C24H33N7O19P3S + 2 NADPH + Palmitoyl-CoA (n-C16:0CoA) → CO2 + CoA + H2O + 2 NADP+ + Stearoyl-CoA (n-C18:0CoA) in the cytoplasm. Fatty acyl CoA synthase  n C180CoA (EC 2.3.1.86), encoded by EDEG_01262-t26_1-p1. MetaNetX MNXR99405.